Citrate cycle (TCA cycle) in Helicobacter pylori 26695-1
Subsystem of 1391726.3 (emmamglass/PATHGENN), a genome-scale metabolic model of Helicobacter pylori 26695-1. It holds 7 reactions and 8 genes.
The model file names no subsystems; reactions are grouped by the subsystem or pathway that their identifiers have in BiGG, VMH, KEGG or MetaCyc, so a group may be only a fragment of its pathway.
The model names genes by KEGG entries, such as hpy:HP0191. These are probably homologs, not this organism's own genes.

1. Complex_II, EC 1.3.5.1
   Q + Succinate <-> QH2 + Fumarate  (cytosol)
   Genes: hpy:HP0191 or hhe:HH_1813 or hpy:HP0193 or hpy:HP0192

2. Fumarate Hydratase, EC 4.2.1.2
   L-Malate <-> H2O + Fumarate  (cytosol)
   Genes: hpy:HP1325

3. Citrate Synthase, EC 2.3.3.1, 2.3.3.16, 2.3.3.3
   H2O + Acetyl-CoA + Oxaloacetate -> CoA + H+ + Citrate  (cytosol)
   Genes: hpy:HP0026

4. Aconitate Hydratase, EC 4.2.1.3, 4.2.1.4
   Citrate <-> H2O + cis-Aconitate  (cytosol)
   Genes: hpy:HP0779

5. Aconitate Hydratase, Cytoplasmic, Putative / Citrate Hydro-Lyase/Aconitase, Putative, EC 4.2.1.3
   cis-Aconitate + H2O <-> Isocitrate  (cytosol)
   Genes: hpy:HP0779

6. Isocitrate:Nadp+ Oxidoreductase, EC 1.1.1.42
   NADP + Isocitrate <-> NADPH + H+ + Oxalosuccinate  (cytosol)
   Genes: hpy:HP0027

7. IDH (ambiguous), EC 1.1.1.42, 4.1.1.-
   Oxalosuccinate + H+ -> CO2 + 2-Oxoglutarate  (cytosol)
   Genes: hpy:HP0027